Nitrotoluene degradation in Kosmotoga olearia (strain TBF 19.5.1)
Subsystem of Path2Models BMID000000140326, a genome-scale metabolic model of Kosmotoga olearia (strain TBF 19.5.1). It holds 1 reaction and 5 genes.
The model assigns no subsystems; reactions are grouped by the KEGG pathway of their KEGG reaction, so a group may be only a fragment of its pathway. Arrows are two-way because the pipeline did not curate directions.

1. R08034, EC 1.12.7.2, 1.12.99.6, 1.2.7.1, 1.2.7.4, 1.2.99.2, 2.1.1.245
   2,4-Diamino-6-nitrotoluene ⇌ 2,4-Diamino-6-hydroxylaminotoluene  (intracellular)
   Genes: Kole_0379 or Kole_0380 or Kole_0381 or Kole_0382 or Kole_2076

Genes: Kole_0379, Kole_0380, Kole_0381, Kole_0382, Kole_2076